Alanine, aspartate and glutamate metabolism in an organism or community that the file does not name
Subsystem of FNEB7-bin-2 (celawson87/reverseEcology), a genome-scale metabolic model of an organism or community that the file does not name. It holds 9 reactions and 13 genes.
The model file names no subsystems; reactions are grouped by the subsystem or pathway that their identifiers have in BiGG, VMH, KEGG or MetaCyc, so a group may be only a fragment of its pathway.

1. L-Aspartic acid:oxygen oxidoreductase (deaminating), EC 1.4.3.16, 1.4.3.2
   H2O + O2 + L-Aspartate => NH3 + H2O2 + Oxaloacetate  (cytosol)
   Genes: FNEB7-bin-2_CDS_2403

2. L-Aspartate:2-oxoglutarate aminotransferase, EC 2.6.1.1
   2-Oxoglutarate + L-Aspartate <=> L-Glutamate + Oxaloacetate  (cytosol)
   Genes: FNEB7-bin-2_CDS_1220 or FNEB7-bin-2_CDS_2549

3. L glutamine D fructose 6 phosphate isomerase deaminating, EC 2.6.1.16
   L-Glutamine + D-fructose-6-phosphate <=> L-Glutamate + D-Glucosamine phosphate  (cytosol)
   Genes: FNEB7-bin-2_CDS_2305

4. L-Glutamate:ammonia ligase (ADP-forming), EC 6.3.1.2
   ATP + NH3 + L-Glutamate => ADP + Phosphate + L-Glutamine + H+  (cytosol)
   Genes: FNEB7-bin-2_CDS_2433

5. L-Glutamate:NADP+ oxidoreductase (transaminating), EC 1.4.1.13
   NADP + 2 L-Glutamate <=> NADPH + 2-Oxoglutarate + L-Glutamine + H+  (cytosol)
   Genes: (FNEB7-bin-2_CDS_1821 or FNEB7-bin-2_CDS_1822 or FNEB7-bin-2_CDS_2411) and FNEB7-bin-2_CDS_2412

6. Carbon dioxide ammonia ligase ADP forming carbamate phosphorylating, EC 6.3.4.16, 6.3.4.16-
   H2O + 2 ATP + CO2 + NH3 <=> 2 ADP + Phosphate + 3 H+ + Carbamoylphosphate  (cytosol)
   Genes: FNEB7-bin-2_CDS_1985

7. L-Alanine:NAD+ oxidoreductase (deaminating), EC 1.4.1.1
   H2O + NAD + L-Alanine <=> NADH + NH3 + Pyruvate + H+  (cytosol)
   Genes: FNEB7-bin-2_CDS_2224

8. L-Citrulline:L-aspartate ligase (AMP-forming), EC 6.3.4.5
   ATP + L-Aspartate + Citrulline <=> PPi + AMP + 2 H+ + L-Argininosuccinate  (cytosol)
   Genes: FNEB7-bin-2_CDS_2195

9. 2 Nomega L argininosuccinate arginine lyase fumarate forming, EC 4.3.2.1
   L-Argininosuccinate <=> L-Arginine + Fumarate  (cytosol)
   Genes: FNEB7-bin-2_CDS_2022

Genes: FNEB7-bin-2_CDS_2403, FNEB7-bin-2_CDS_2022, FNEB7-bin-2_CDS_2305, FNEB7-bin-2_CDS_2433, FNEB7-bin-2_CDS_1985, FNEB7-bin-2_CDS_2224, FNEB7-bin-2_CDS_1220, FNEB7-bin-2_CDS_2549, FNEB7-bin-2_CDS_2195, FNEB7-bin-2_CDS_1821, FNEB7-bin-2_CDS_1822, FNEB7-bin-2_CDS_2411, FNEB7-bin-2_CDS_2412